AGORA2 Actinobacillus pleuropneumoniae serovar 2 str S1536: Histidine metabolism
Organism: Actinobacillus pleuropneumoniae serovar 2 str S1536
14 reactions and 20 genes.

reaction | equation | compartment | EC | gene rule | PMID
ATPPRT: ATP phosphoribosyltransferase | ATP + 5-Phospho-alpha-D-ribose 1-diphosphate → Diphosphate + 1-(5-Phosphoribosyl)-ATP | cytosol | 2.4.2.17 | WP_005602945.1 or APPSER2_RS10155 | -
PRATPP: phosphoribosyl-ATP pyrophosphatase | Water + 1-(5-Phosphoribosyl)-ATP → proton + Diphosphate + 1-(5-Phosphoribosyl)-AMP | cytosol | 3.6.1.31 | APPSER2_RS10215 and APPSER2_RS10215 | -
PRAMPC: phosphoribosyl-AMP cyclohydrolase | Water + 1-(5-Phosphoribosyl)-AMP → 1-(5-Phosphoribosyl)-5-[(5-phosphoribosylamino)methylideneamino]imidazole-4-carboxamide | cytosol | 3.5.4.19 | APPSER2_RS10215 and APPSER2_RS10215 | -
PRMICI: 1-(5-phosphoribosyl)-5-[(5-phosphoribosylamino)methylideneamino)imidazole-4-carboxamide isomerase | 1-(5-Phosphoribosyl)-5-[(5-phosphoribosylamino)methylideneamino]imidazole-4-carboxamide ⇌ 5-[(5-phospho-1-deoxyribulos-1-ylamino)methylideneamino]-1-(5-phosphoribosyl)imidazole-4-carboxamide | cytosol | 5.3.1.16 | APPSER2_RS10200 or WP_005602964.1 | -
IG3PS: Imidazole-glycerol-3-phosphate synthase | L-glutamine + 5-[(5-phospho-1-deoxyribulos-1-ylamino)methylideneamino]-1-(5-phosphoribosyl)imidazole-4-carboxamide → 5-Amino-1-(5-Phospho-D-ribosyl)imidazole-4-carboxamide + D-erythro-1-(Imidazol-4-yl)glycerol 3-phosphate + L-glutamate + proton | cytosol | 2.4.2.- | (APPSER2_RS10195 and (WP_005602966.1 or APPSER2_RS10205)) or (APPSER2_RS02945 or APPSER2_RS02940) | -
IGPDH: imidazoleglycerol-phosphate dehydratase | D-erythro-1-(Imidazol-4-yl)glycerol 3-phosphate → Water + 3-(Imidazol-4-yl)-2-oxopropyl phosphate | cytosol | 4.2.1.19 | APPSER2_RS10175 | -
HSTPTr: Histidinol-phosphate aminotransferase (EC 2.6.1.9) | 2-Oxoglutarate + L-Histidinol phosphate ⇌ L-glutamate + 3-(Imidazol-4-yl)-2-oxopropyl phosphate | cytosol | 2.6.1.9 | APPSER2_RS10165 and APPSER2_RS03195 | -
FGLU: formimidoylglutamase | N-Formimidoyl-L-glutamate + Water + proton → Formamide + L-glutamate | cytosol | 3.5.3.8 | APPSER2_RS04535 | -
HISTP: histidinol-phosphatase | Water + L-Histidinol phosphate → L-Histidinol + hydrogenphosphate | cytosol | 3.1.3.15 | APPSER2_RS10175 | -
HISTD: histidinol dehydrogenase | Water + L-Histidinol + 2 Nicotinamide adenine dinucleotide → 3 proton + L-histidine + 2 Nicotinamide adenine dinucleotide - reduced | cytosol | 1.1.1.23 | APPSER2_RS10160 or WP_043993204.1 | -
HISDC: Histidine Decarboxylase | proton + L-histidine → Carbon dioxide + Histamine | cytosol | 4.1.1.22, 4.1.1.28 | WP_005619008.1 or APPSER2_RS01595 | -
HISTDOX: L-histidinol:NAD+ oxidoreductase | L-Histidinol + Nicotinamide adenine dinucleotide ⇌ proton + L-Histidinal + Nicotinamide adenine dinucleotide - reduced | cytosol | - | (APPSER2_RS10160 or WP_043993204.1) or (APPSER2_RS10160 or WP_043993204.1) | -
HISTLOX: L-histidinal:NAD+ oxidoreductase | Water + L-Histidinal + Nicotinamide adenine dinucleotide → 2 proton + L-histidine + Nicotinamide adenine dinucleotide - reduced | cytosol | - | (APPSER2_RS10160 or WP_043993204.1) or (APPSER2_RS10160 or WP_043993204.1) | -
IMACTD: Imidazole Acetaldeyde Dehydrogenase | Water + imidazole-4-acetaldehyde + Nicotinamide adenine dinucleotide → 2 proton + imidazol-4-ylacetate + Nicotinamide adenine dinucleotide - reduced | cytosol | 1.2.1.3 | WP_005602934.1 or APPSER2_RS10115 | -

Genes: WP_005602945.1, APPSER2_RS10155, APPSER2_RS04535, WP_005619008.1, APPSER2_RS01595, APPSER2_RS10160, WP_043993204.1, APPSER2_RS10175, APPSER2_RS10165, APPSER2_RS03195, APPSER2_RS10195, WP_005602966.1, APPSER2_RS10205, APPSER2_RS02945, APPSER2_RS02940, WP_005602934.1, APPSER2_RS10115, APPSER2_RS10215, APPSER2_RS10200, WP_005602964.1